AGORA2 Acinetobacter baumannii Canada BC 5: CoA synthesis
Organism: Acinetobacter baumannii Canada BC 5
11 reactions and 8 genes.

- apoprotein + Coenzyme A => acyl carrier protein + proton + adenosine 3,5-bismonophosphate(4-) in the cytosol. acyl-carrier protein synthase (EC 2.7.8.7), no gene assigned.
- 3-methyl-2-oxobutanoate + Water + 5,10-Methylenetetrahydrofolate => 2-Dehydropantoate + 5,6,7,8-Tetrahydrofolate in the cytosol. 3-methyl-2-oxobutanoate hydroxymethyltransferase (EC 2.1.2.11), encoded by 903895.3.123.peg.
- 2-Dehydropantoate + proton + Nicotinamide adenine dinucleotide phosphate - reduced <=> Nicotinamide adenine dinucleotide phosphate + (R)-Pantoate in the cytosol. 2 dehydropantoate 2 reductase (EC 1.1.1.169), encoded by ACINBC5_RS05255.
- beta-alanine + ATP + (R)-Pantoate => AMP + proton + (R)-Pantothenate + Diphosphate in the cytosol. pantothenate synthase (EC 6.3.2.1), encoded by 903895.3.124.peg.
- ATP + (R)-Pantothenate => D-4-Phosphopantothenate + ADP + proton in the cytosol. Pantothenate Kinase (EC 2.7.1.33), encoded by 903895.3.274_9.peg.
- D-4-Phosphopantothenate + ATP + L-cysteine => N-((R)-4-Phosphopantothenoyl)-L-cysteine + AMP + proton + Diphosphate in the cytosol. Phosphopantothenate-Cysteine Ligase (EC 6.3.2.-, 6.3.2.5), encoded by ACINBC5_RS18040.
- N-((R)-4-Phosphopantothenoyl)-L-cysteine + proton => Carbon dioxide + Pantetheine 4-phosphate in the cytosol. Phosphopantothenoylcysteine Decarboxylase (EC 4.1.1.36), encoded by 903895.3.2741.peg.
- ATP + proton + Pantetheine 4-phosphate => Dephospho-CoA + Diphosphate in the cytosol. Phosphopantetheine Adenylyltransferase (Ec 2.7.7.3), encoded by 903895.3.320_15.peg.
- ATP + Dephospho-CoA => ADP + Coenzyme A + proton in the cytosol. Dephospho Coenzyme A Kinase (EC 2.7.1.24), encoded by 903895.3.3657_12.peg.
- ATP + pantetheine <=> ADP + proton + Pantetheine 4-phosphate in the cytosol. ATP:Pantothenate 4-Phosphotransferase (EC 2.7.1.33), encoded by 903895.3.274_9.peg.
- D-4-Phosphopantothenate + CTP + L-cysteine => N-((R)-4-Phosphopantothenoyl)-L-cysteine + CMP + proton + Diphosphate in the cytosol. (R)-4-Phosphopantothenate:L-Cysteine Ligase Ec:6.3.2.5, encoded by 903895.3.2741.peg.

Genes: 903895.3.3657_12.peg, ACINBC5_RS05255, 903895.3.123.peg, 903895.3.124.peg, 903895.3.274_9.peg, 903895.3.2741.peg, ACINBC5_RS18040, 903895.3.320_15.peg